# Cardiolipin Biosynthesis CL(a-13:0/i-13:0/i-16:0/a-13:0)[rac] (SMP0379667)

Organism: Homo sapiens
Category: Metabolite Pathway / Metabolic

## Description
Cardiolipin (CL) is an important component of the inner mitochondrial membrane where it constitutes about 20% of the total lipid composition. It is essential for the optimal function of numerous enzymes that are involved in mitochondrial energy metabolism (Wikipedia). Cardiolipin biosynthesis occurs mainly in the mitochondria, but there also exists an alternative synthesis route for CDP-diacylglycerol that takes place in the endoplasmic reticulum. This second route may supplement this pathway. All membrane-localized enzymes are coloured dark green in the image. First, dihydroxyacetone phosphate (or glycerone phosphate) from glycolysis is used by the cytosolic enzyme glycerol-3-phosphate dehydrogenase [NAD(+)] to synthesize sn-glycerol 3-phosphate. Second, the mitochondrial outer membrane enzyme glycerol-3-phosphate acyltransferase esterifies an acyl-group to the sn-1 position of sn-glycerol 3-phosphate to form 1-acyl-sn-glycerol 3-phosphate (lysophosphatidic acid or LPA). Third, the enzyme 1-acyl-sn-glycerol-3-phosphate acyltransferase converts LPA into phosphatidic acid (PA or 1,2-diacyl-sn-glycerol 3-phosphate) by esterifying an acyl-group to the sn-2 position of the glycerol backbone. PA is then transferred to the inner mitochondrial membrane to continue cardiolipin synthesis. Fourth, magnesium-dependent phosphatidate cytidylyltransferase catalyzes the conversion of PA into CDP-diacylglycerol. Fifth, CDP-diacylglycerol--glycerol-3-phosphate 3-phosphatidyltransferase synthesizes phosphatidylglycerophosphate (PGP). Sixth, phosphatidylglycerophosphatase and protein-tyrosine phosphatase dephosphorylates PGP to form phosphatidylglycerol (PG). Last, cardiolipin synthase catalyzes the synthesis of cardiolipin by transferring a phosphatidyl group from a second CDP-diacylglycerol to PG. It requires a divalent metal cation cofactor.

## Reactions among these elements
1. Dihydroxyacetone phosphate + NADH => Glycerol 3-phosphate + NAD; catalyst: Glycerol-3-phosphate dehydrogenase [NAD(+)], cytoplasmic (GPD1)
2. Anteisotridecanoyl-CoA + Glycerol 3-phosphate => Coenzyme A + LysoPA(a-13:0/0:0); catalyst: Glycerol-3-phosphate acyltransferase (GPAM)
3. LysoPA(a-13:0/0:0) + Isotridecanoyl-CoA => PA(a-13:0/i-13:0) + Coenzyme A; catalyst: 1-Acyl-sn-glycerol-3-phosphate acyltransferase epsilon (AGPAT5)
4. Cytidine triphosphate + PA(a-13:0/i-13:0) => Pyrophosphate + CDP-DG(a-13:0/i-13:0); catalyst: Phosphatidate cytidylyltransferase 2 (CDS2)
5. CDP-DG(a-13:0/i-13:0) + Glycerol 3-phosphate => PGP(a-13:0/i-13:0) + Cytidine monophosphate; catalyst: CDP-diacylglycerol--glycerol-3-phosphate 3-phosphatidyltransferase, mitochondrial (PGS1)

## Proteins
Glycerol-3-phosphate dehydrogenase [NAD(+)], cytoplasmic (GPD1, P21695); 1-Acyl-sn-glycerol-3-phosphate acyltransferase epsilon (AGPAT5, Q9NUQ2); Phosphatidate cytidylyltransferase 2 (CDS2, O95674); CDP-diacylglycerol--glycerol-3-phosphate 3-phosphatidyltransferase, mitochondrial (PGS1, Q32NB8); Phosphatidylglycerophosphatase and protein-tyrosine phosphatase 1 (PTPMT1, Q8WUK0); Cardiolipin synthase (CRLS1, Q9UJA2)

## Metabolites
Anteisotridecanoyl-CoA; CDP-DG(a-13:0/i-13:0); CDP-DG(i-16:0/a-13:0); Cytidine monophosphate; Cytidine triphosphate; Dihydroxyacetone phosphate; Glycerol 3-phosphate; Isotridecanoyl-CoA; LysoPA(a-13:0/0:0); NAD; NADH; PA(a-13:0/i-13:0); PG(16:0/16:0); PGP(a-13:0/i-13:0)

## References
PMID 16678169, PMID 21173190, PMID 22409430, PMID 18238778, PMID 24549054, PMID 7772607, PMID 14702039, PMID 17974005